Phenylalanine, tyrosine and tryptophan biosynthesis in Lactiplantibacillus plantarum WCFS1
Subsystem of Lactobacillus_plantarum_WCFS1_SEED_model (Waschina/gapseqEval), a genome-scale metabolic model of Lactiplantibacillus plantarum WCFS1. It holds 16 reactions and 15 genes.
The model file names no subsystems; reactions are grouped by the subsystem or pathway that their identifiers have in BiGG, VMH, KEGG or MetaCyc, so a group may be only a fragment of its pathway.

- ATP + Shikimate <-> ADP + H+ + 3-phosphoshikimate in the cytosol_0. ATP:shikimate 3-phosphotransferase (EC 2.7.1.71), encoded by fig|220668.9.peg.1718.
- 3-phosphoshikimate + Phosphoenolpyruvate -> Phosphate + 5-O--1-Carboxyvinyl-3-phosphoshikimate in the cytosol_0. Phosphoenolpyruvate 3 phosphoshikimate 5 O 1 carboxyvinyl transferase (EC 2.5.1.19), encoded by unknown gene.
- 5-O--1-Carboxyvinyl-3-phosphoshikimate -> Phosphate + Chorismate in the cytosol_0. 5 O 1 Carboxyvinyl 3 phosphoshikimate phosphate lyase chorismate forming (EC 4.2.3.5), encoded by fig|220668.9.peg.1722.
- L-Glutamine + Chorismate -> Pyruvate + L-Glutamate + H+ + Anthranilate in the cytosol_0. Chorismate pyruvate-lyase (amino-accepting) (EC 4.1.3.27), encoded by unknown gene and fig|220668.9.peg.1393.
- Anthranilate + PRPP -> PPi + H+ + N-5-phosphoribosyl-anthranilate in the cytosol_0. N 5 Phospho D ribosylanthranilate pyrophosphate phosphoribosyl transferase (EC 2.4.2.18), encoded by fig|220668.9.peg.1395.
- N-5-phosphoribosyl-anthranilate <-> 1-(2-carboxyphenylamino)-1-deoxyribulose 5-phosphate in the cytosol_0. N-(5-Phospho-beta-D-ribosyl)anthranilate ketol-isomerase (EC 5.3.1.24), encoded by fig|220668.9.peg.1397.
- H+ + 1-(2-carboxyphenylamino)-1-deoxyribulose 5-phosphate -> H2O + CO2 + Indoleglycerol phosphate in the cytosol_0. 1 2 Carboxyphenylamino 1 deoxy D ribulose 5 phosphate carboxy lyasecyclizing (EC 4.1.1.48), encoded by fig|220668.9.peg.1396.
- Indoleglycerol phosphate <-> Glyceraldehyde3-phosphate + indol in the cytosol_0. 1S 2R 1 C indol 3 ylglycerol 3 phosphate D glyceraldehyde 3 phosphate lyase (EC 4.1.2.8, 4.2.1.20), encoded by fig|220668.9.peg.1399 and fig|220668.9.peg.1398.
- L-Serine + indol -> H2O + L-Tryptophan in the cytosol_0. L serine hydro lyase adding indole L tryptophan forming (EC 4.2.1.122, 4.2.1.20), encoded by fig|220668.9.peg.1399 and fig|220668.9.peg.1398.
- NH3 + Chorismate -> H2O + Pyruvate + H+ + Anthranilate in the cytosol_0. chorismate pyruvate lyase amino accepting anthranilate forming (EC 4.1.3.27), encoded by unknown gene and fig|220668.9.peg.1393.
- NAD + Prephenate -> NADH + CO2 + p-hydroxyphenylpyruvate in the cytosol_0. Prephenate:NAD+ oxidoreductase(decarboxylating) (EC 1.3.1.12), encoded by fig|220668.9.peg.1719.
- NADP + Prephenate -> NADPH + CO2 + p-hydroxyphenylpyruvate in the cytosol_0. Prephenate:NADP+ oxidoreductase(decarboxylating) (EC 1.3.1.13), encoded by fig|220668.9.peg.1719.
- NADP + Shikimate <-> NADPH + H+ + 3-Dehydroshikimate in the cytosol_0. Shikimate NADP plus 3 oxidoreductase (EC 1.1.1.25, 1.1.1.282), encoded by fig|220668.9.peg.2914 or fig|220668.9.peg.2915 or fig|220668.9.peg.2910.
- H2O + Phosphoenolpyruvate + D-Erythrose4-phosphate -> Phosphate + DAHP in the cytosol_0. Phosphoenolpyruvate D erythrose 4 phosphate C 1 carboxyvinyltransferase phosphate hydrolysing 2 carboxy 2 oxoethyl forming (EC 2.5.1.54, 4.1.2.15), encoded by unknown genes and fig|220668.9.peg.919.
- DAHP -> Phosphate + 5-Dehydroquinate in the cytosol_0. 2 Dehydro 3 deoxy D arabino heptonate 7 phosphate phosphate lyase cyclyzing (EC 4.2.3.4), encoded by fig|220668.9.peg.920.
- 5-Dehydroquinate -> H2O + 3-Dehydroshikimate in the cytosol_0. 3-Dehydroquinate hydro-lyase (EC 4.2.1.10), encoded by fig|220668.9.peg.2909.